Pathway: Metabolic pathways - Nocardioides aromaticivorans (part 8 of 8)
KEGG pathway naro01100
Organism: Nocardioides aromaticivorans (Prokaryotes > Bacteria > Actinomycetota > Nocardioides)
The steps and any description are KEGG's general ones. This genome's genes are matched to them by orthology.

Further reactions
  D-Glucose 6-phosphate <=> D-Glucose. ATP + D-Glucose <=> ADP + D-Glucose 6-phosphate (R00299, EC 2.7.1.2). Catalysed by glucokinase: CFH99_06635, CFH99_10465, CFH99_10470.
  D-Glucose 6-phosphate <=> D-Fructose 6-phosphate (R00771, EC 5.3.1.9). Catalysed by glucose-6-phosphate isomerase: CFH99_13120.
  D-Glucose 6-phosphate <=> 1D-myo-Inositol 3-phosphate (R07324, EC 5.5.1.4). Catalysed by myo-inositol-1-phosphate synthase: CFH99_04795, CFH99_24825.
  D-Ornithine <=> D-Arginine. D-Arginine + H2O <=> D-Ornithine + Urea (R02458, EC 3.5.3.10). Catalysed by guanidinobutyrase / D-arginase: speB (CFH99_07400).
  Glutathione <=> Cys-Gly. Glutathione + H2O <=> Cys-Gly + L-Glutamate (R00494, EC 3.4.19.13). Catalysed by gamma-glutamyltranspeptidase / glutathione hydrolase: ggt (CFH99_05650).
  Cys-Gly <=> Glycine + L-Cysteine. Cys-Gly + H2O <=> L-Cysteine + Glycine (R00899, EC 3.4.11.1, 3.4.11.2). Catalysed by leucyl aminopeptidase: CFH99_08595, CFH99_14530; aminopeptidase N: pepN (CFH99_08150), pepN (CFH99_12260).
  Glutathione <=> (5-L-Glutamyl)-L-amino acid. Glutathione + L-Amino acid <=> Cys-Gly + (5-L-Glutamyl)-L-amino acid (R01262, EC 2.3.2.2). Catalysed by gamma-glutamyltranspeptidase / glutathione hydrolase: ggt.
  R-S-Glutathione <=> R-S-Cysteinylglycine. R-S-Glutathione + H2O <=> R-S-Cysteinylglycine + L-Glutamate (R03916, EC 2.3.2.2). Catalysed by gamma-glutamyltranspeptidase / glutathione hydrolase: ggt.
  R-S-Cysteinylglycine <=> S-Substituted L-cysteine. R-S-Cysteinylglycine + H2O <=> S-Substituted L-cysteine + Glycine (R04951, EC 3.4.11.1, 3.4.11.2). Catalysed by leucyl aminopeptidase: CFH99_08595, CFH99_14530; aminopeptidase N: pepN.
  Glutathione disulfide <=> Glutathione. Hydrogen peroxide + 2 Glutathione <=> Glutathione disulfide + 2 H2O (R00274, EC 1.11.1.9). Catalysed by glutathione peroxidase: CFH99_00980.
  L-Fuculose 1-phosphate <=> Glycerone phosphate. L-Fuculose 1-phosphate <=> Glycerone phosphate + (S)-Lactaldehyde (R02262, EC 4.1.2.17). Catalysed by L-fuculose-phosphate aldolase: CFH99_01605.
  Nitroalkane <=> Nitrite. Ethylnitronate + Oxygen + Reduced FMN <=> Acetaldehyde + Nitrite + FMN + H2O (R00025, EC 1.13.12.16). Catalysed by nitronate monooxygenase: CFH99_23805.
  4-Hydroxy-2-oxoglutarate <=> Glyoxylate. 4-Hydroxy-2-oxoglutarate <=> Pyruvate + Glyoxylate (R00470, EC 4.1.3.42). Catalysed by 2-dehydro-3-deoxyphosphogluconate aldolase / (4S)-4-hydroxy-2-oxoglutarate aldolase: CFH99_22230.
  L-Asparagine <=> L-Aspartate. L-Asparagine + H2O <=> L-Aspartate + Ammonia (R00485, EC 3.5.1.1). Catalysed by L-asparaginase: CFH99_19825.
  ITP <=> IMP. ITP + H2O <=> IMP + Diphosphate (R00720, EC 3.6.1.66). Catalysed by XTP/dITP diphosphohydrolase: rdgB.
  ITP <=> IDP. ATP + IDP <=> ADP + ITP (R00722, EC 2.7.4.6). Catalysed by nucleoside-diphosphate kinase: CFH99_18100.
  Ethanol <=> Acetaldehyde. Ethanol + NADP+ <=> Acetaldehyde + NADPH + H+ (R00746, EC 1.1.1.2). Catalysed by alcohol dehydrogenase (NADP+): CFH99_02240.
  Ethanol <=> Acetaldehyde. Ethanol + NAD+ <=> Acetaldehyde + NADH + H+ (R00754, EC 1.1.1.1). Catalysed by S-(hydroxymethyl)glutathione dehydrogenase / alcohol dehydrogenase: CFH99_04465, CFH99_04640, CFH99_22470; alcohol dehydrogenase, propanol-preferring: CFH99_02105, CFH99_02150, CFH99_15215.
  D-Sorbitol <=> D-Fructose. D-Sorbitol + NAD+ <=> D-Fructose + NADH + H+ (R00875, EC 1.1.1.14). Catalysed by L-iditol 2-dehydrogenase: CFH99_00890.
  Dolichyl phosphate D-mannose <=> GDP-mannose + Dolichyl phosphate. GDP-mannose + Dolichyl phosphate <=> GDP + Dolichyl phosphate D-mannose (R01009, EC 2.4.1.83). Catalysed by dolichol-phosphate mannosyltransferase: CFH99_12465.
  Butanal <=> Butanoyl-CoA. Butanal + CoA + NAD+ <=> Butanoyl-CoA + NADH + H+ (R01172, EC 1.2.1.10). Catalysed by acetaldehyde dehydrogenase: CFH99_00770, CFH99_13575.
  O-Acetyl-L-homoserine <=> L-Homocysteine. O-Acetyl-L-homoserine + Hydrogen sulfide <=> L-Homocysteine + Acetate (R01287, EC 2.5.1.49). Catalysed by O-acetylhomoserine (thiol)-lyase: CFH99_16900.
  D-Xylose <=> D-Xylulose (R01432, EC 5.3.1.5). Catalysed by xylose isomerase: CFH99_04770, CFH99_19220.
  Cob(I)alamin <=> Cobamide coenzyme. ATP + Cob(I)alamin <=> Triphosphate + Cobamide coenzyme (R01492, EC 2.5.1.17). Catalysed by cob(I)alamin adenosyltransferase: CFH99_09940; cob(I)alamin adenosyltransferase: cobO.
  Deoxycytidine <=> dCMP. dCMP + H2O <=> Deoxycytidine + Orthophosphate (R01664, EC 3.1.3.5). Catalysed by 5'-nucleotidase: CFH99_14465; 5'/3'-nucleotidase: CFH99_17725.
  Pyridoxal <=> Pyridoxamine. Pyridoxamine + H2O + Oxygen <=> Pyridoxal + Ammonia + Hydrogen peroxide (R01710, EC 1.4.3.5). Catalysed by pyridoxamine 5'-phosphate oxidase: pdxH.
  Pyridoxal <=> Pyridoxine. Pyridoxine + Oxygen <=> Pyridoxal + Hydrogen peroxide (R01711, EC 1.4.3.5). Catalysed by pyridoxamine 5'-phosphate oxidase: pdxH.
  (R)-S-Lactoylglutathione <=> (R)-Lactate. (R)-S-Lactoylglutathione + H2O <=> Glutathione + (R)-Lactate (R01736, EC 3.1.2.6). Catalysed by hydroxyacylglutathione hydrolase: CFH99_13930.
  O-Acetyl-L-homoserine <=> L-Homoserine. Acetyl-CoA + L-Homoserine <=> CoA + O-Acetyl-L-homoserine (R01776, EC 2.3.1.31). Catalysed by homoserine O-acetyltransferase/O-succinyltransferase: CFH99_16895.
  Quinate <=> 3-Dehydroquinate. Quinate + NAD+ <=> 3-Dehydroquinate + NADH + H+ (R01872, EC 1.1.1.24). Catalysed by quinate/shikimate dehydrogenase (NAD+): CFH99_04015.
  O-Acetyl-L-homoserine <=> L-Homocysteine. O-Acetyl-L-homoserine + Thiosulfate + Thioredoxin + H+ <=> L-Homocysteine + Sulfite + Thioredoxin disulfide + Acetate (R02026). Catalysed by cystathionine gamma-synthase: CFH99_06910, CFH99_17260; O-acetylhomoserine (thiol)-lyase: CFH99_16900.
  Imidazole-4-acetaldehyde <=> Imidazole-4-acetate. Imidazole-4-acetaldehyde + NAD+ + H2O <=> Imidazole-4-acetate + NADH + H+ (R04065, EC 1.2.1.3). Catalysed by aldehyde dehydrogenase (NAD+): CFH99_01505, CFH99_04160, CFH99_18795, CFH99_19310, CFH99_24625.
  N-Methylhistamine <=> Methylimidazole acetaldehyde. N-Methylhistamine + H2O + Oxygen <=> Methylimidazole acetaldehyde + Ammonia + Hydrogen peroxide (R04674, EC 1.4.3.4). Catalysed by monoamine oxidase: CFH99_01615, CFH99_04415, CFH99_04610.
  Nicotinamide-beta-riboside <=> Nicotinamide. Nicotinamide-beta-riboside + Orthophosphate <=> Nicotinamide + alpha-D-Ribose 1-phosphate (R02294, EC 2.4.2.1). Catalysed by purine-nucleoside phosphorylase: CFH99_18700.
  Nicotinamide-beta-riboside <=> Nicotinamide D-ribonucleotide. Nicotinamide D-ribonucleotide + H2O <=> Nicotinamide-beta-riboside + Orthophosphate (R02323, EC 3.1.3.5). Catalysed by 5'-nucleotidase: CFH99_14465; 5'/3'-nucleotidase: CFH99_17725.
  Nicotinamide D-ribonucleotide <=> NAD+. NAD+ + H2O <=> AMP + Nicotinamide D-ribonucleotide (R00103, EC 3.6.1.22). Catalysed by NAD+ diphosphatase: CFH99_08830.
  Nicotinamide D-ribonucleotide <=> NAD+. ATP + Nicotinamide D-ribonucleotide <=> Diphosphate + NAD+ (R00137, EC 2.7.7.18). Catalysed by nicotinate-nucleotide adenylyltransferase: CFH99_16720.
  Nicotinamide D-ribonucleotide <=> Nicotinate D-ribonucleotide. Nicotinamide D-ribonucleotide + H2O <=> Nicotinate D-ribonucleotide + Ammonia (R02322, EC 3.5.1.42). Catalysed by nicotinamide-nucleotide amidase: CFH99_14460, CFH99_14740.
  L-Rhamnose <=> L-Rhamnulose (R02437, EC 5.3.1.14). Catalysed by L-rhamnose isomerase / sugar isomerase: rhaI (CFH99_22330).
  L-Rhamnulose <=> L-Rhamnulose 1-phosphate. ATP + L-Rhamnulose <=> ADP + L-Rhamnulose 1-phosphate (R03014, EC 2.7.1.5). Catalysed by rhamnulokinase: CFH99_22320.
  Deoxycytidine <=> Deoxyuridine. Deoxycytidine + H2O <=> Deoxyuridine + Ammonia (R02485, EC 3.5.4.5). Catalysed by cytidine deaminase: CFH99_18850.
  Deoxyuridine <=> dUMP. ATP + Deoxyuridine <=> ADP + dUMP (R02099, EC 2.7.1.21). Catalysed by thymidine kinase: CFH99_15430.
  Deoxyuridine <=> dUMP. dUMP + H2O <=> Deoxyuridine + Orthophosphate (R02102, EC 3.1.3.5). Catalysed by 5'-nucleotidase: CFH99_14465; 5'/3'-nucleotidase: CFH99_17725.
  Deoxyuridine <=> Uracil. Deoxyuridine + Orthophosphate <=> Uracil + 2-Deoxy-D-ribose 1-phosphate (R02484, EC 2.4.2.4, 2.4.2.1). Catalysed by thymidine phosphorylase: CFH99_18845; purine-nucleoside phosphorylase: CFH99_18700.
  Mannitol <=> D-Mannitol 1-phosphate. Protein N(pi)-phospho-L-histidine + Mannitol <=> Protein histidine + D-Mannitol 1-phosphate (R02704, EC 2.7.1.197). Catalysed by mannitol PTS system EIICBA or EIICB component: CFH99_00895.
  beta-D-Fructose 6-phosphate <=> alpha-D-Glucose 6-phosphate. alpha-D-Glucose 6-phosphate <=> beta-D-Fructose 6-phosphate (R02740, EC 5.3.1.9). Catalysed by glucose-6-phosphate isomerase: CFH99_13120.
  2-Deoxy-D-ribose 5-phosphate <=> D-Glyceraldehyde 3-phosphate. 2-Deoxy-D-ribose 5-phosphate <=> D-Glyceraldehyde 3-phosphate + Acetaldehyde (R01066, EC 4.1.2.4). Catalysed by deoxyribose-phosphate aldolase: deoC (CFH99_18790).
  3-Oxoacyl-[acyl-carrier protein] <=> (3R)-3-Hydroxyacyl-[acyl-carrier protein]. (3R)-3-Hydroxyacyl-[acyl-carrier protein] + NADP+ <=> 3-Oxoacyl-[acyl-carrier protein] + NADPH + H+ (R02767, EC 1.1.1.100). Catalysed by 3-oxoacyl-[acyl-carrier protein] reductase: CFH99_02160, CFH99_02995, CFH99_04315, CFH99_07450, CFH99_11445, CFH99_12930, CFH99_12965, CFH99_20675.
  UDP-N-acetylmuramoyl-L-alanine <=> UDP-N-acetylmuramoyl-L-alanyl-D-glutamate. ATP + UDP-N-acetylmuramoyl-L-alanine + D-Glutamate <=> ADP + Orthophosphate + UDP-N-acetylmuramoyl-L-alanyl-D-glutamate (R02783, EC 6.3.2.9). Catalysed by UDP-N-acetylmuramoylalanine--D-glutamate ligase: CFH99_10720.
  UDP-N-acetylmuramoyl-L-alanyl-gamma-D-glutamyl-L-lysine <=> UDPMurNAc(oyl-L-Ala-D-gamma-Glu-L-Lys-D-Ala-D-Ala). ATP + UDP-N-acetylmuramoyl-L-alanyl-gamma-D-glutamyl-L-lysine + D-Alanyl-D-alanine <=> ADP + Orthophosphate + UDPMurNAc(oyl-L-Ala-D-gamma-Glu-L-Lys-D-Ala-D-Ala) (R04573, EC 6.3.2.10). Catalysed by UDP-N-acetylmuramoyl-tripeptide--D-alanyl-D-alanine ligase: CFH99_10710.
  UDPMurNAc(oyl-L-Ala-D-gamma-Glu-L-Lys-D-Ala-D-Ala) <=> MurAc(oyl-L-Ala-D-gamma-Glu-L-Lys-D-Ala-D-Ala)-diphospho-undecaprenol. UDPMurNAc(oyl-L-Ala-D-gamma-Glu-L-Lys-D-Ala-D-Ala) + di-trans,poly-cis-Undecaprenyl phosphate <=> UMP + MurAc(oyl-L-Ala-D-gamma-Glu-L-Lys-D-Ala-D-Ala)-diphospho-undecaprenol (R05629, EC 2.7.8.13). Catalysed by phospho-N-acetylmuramoyl-pentapeptide-transferase: CFH99_10715.
  MurAc(oyl-L-Ala-D-gamma-Glu-L-Lys-D-Ala-D-Ala)-diphospho-undecaprenol <=> Undecaprenyl-diphospho-N-acetylmuramoyl-(N-acetylglucosamine)-L-alanyl-gamma-D-glutamyl-L-lysyl-D-alanyl-D-alanine. MurAc(oyl-L-Ala-D-gamma-Glu-L-Lys-D-Ala-D-Ala)-diphospho-undecaprenol + UDP-N-acetyl-alpha-D-glucosamine <=> Undecaprenyl-diphospho-N-acetylmuramoyl-(N-acetylglucosamine)-L-alanyl-gamma-D-glutamyl-L-lysyl-D-alanyl-D-alanine + UDP (R05662, EC 2.4.1.227). Catalysed by UDP-N-acetylglucosamine--N-acetylmuramyl-(pentapeptide) pyrophosphoryl-undecaprenol N-acetylglucosamine transferase: murG.
  XTP <=> Xanthosine 5'-phosphate. XTP + H2O <=> Xanthosine 5'-phosphate + Diphosphate (R02720, EC 3.6.1.66). Catalysed by XTP/dITP diphosphohydrolase: rdgB.
  5-Hydroxyindoleacetaldehyde <=> Serotonin. Serotonin + H2O + Oxygen <=> 5-Hydroxyindoleacetaldehyde + Ammonia + Hydrogen peroxide (R02908, EC 1.4.3.4). Catalysed by monoamine oxidase: CFH99_01615, CFH99_04415, CFH99_04610.
  Pantetheine <=> Pantetheine 4'-phosphate. ATP + Pantetheine <=> ADP + Pantetheine 4'-phosphate (R02971, EC 2.7.1.33). Catalysed by type I pantothenate kinase: CFH99_19535; type III pantothenate kinase: CFH99_03030.
  Leukotriene B4 <=> Leukotriene A4. Leukotriene A4 + H2O <=> Leukotriene B4 (R03057, EC 3.3.2.6). Catalysed by leukotriene-A4 hydrolase: CFH99_11135.
  UDP-N-acetylmuramoyl-L-alanine <=> UDP-N-acetylmuramate. ATP + UDP-N-acetylmuramate + L-Alanine <=> ADP + Orthophosphate + UDP-N-acetylmuramoyl-L-alanine (R03193, EC 6.3.2.8). Catalysed by UDP-N-acetylmuramate--alanine ligase: murC (CFH99_10735).
  O-Acetyl-L-homoserine <=> L-Cystathionine. O-Acetyl-L-homoserine + L-Cysteine <=> L-Cystathionine + Acetate (R03217, EC 2.5.1.48). Catalysed by cystathionine gamma-synthase: CFH99_06910, CFH99_17260.
  4-Trimethylammoniobutanal <=> 4-Trimethylammoniobutanoate. 4-Trimethylammoniobutanal + NAD+ + H2O <=> 4-Trimethylammoniobutanoate + NADH + H+ (R03283, EC 1.2.1.3). Catalysed by aldehyde dehydrogenase (NAD+): CFH99_01505, CFH99_04160, CFH99_18795, CFH99_19310, CFH99_24625.
  3-Hydroxyphenylacetate <=> 3,4-Dihydroxyphenylacetate. 3-Hydroxyphenylacetate + Oxygen + NADH + H+ <=> 3,4-Dihydroxyphenylacetate + NAD+ + H2O (R03299, EC 1.14.14.9). Catalysed by 4-hydroxyphenylacetate 3-monooxygenase: CFH99_21920.
  2-Carboxy-2,5-dihydro-5-oxofuran-2-acetate <=> 3-Carboxy-cis,cis-muconate (R03307, EC 5.5.1.2). Catalysed by 3-carboxy-cis,cis-muconate cycloisomerase: CFH99_09235.
  3-Carboxy-cis,cis-muconate <=> 3,4-Dihydroxybenzoate. 3,4-Dihydroxybenzoate + Oxygen <=> 3-Carboxy-cis,cis-muconate (R01631, EC 1.13.11.3). Catalysed by protocatechuate 3,4-dioxygenase, alpha subunit: pcaG (CFH99_09230); protocatechuate 3,4-dioxygenase, beta subunit: pcaH (CFH99_09225).
  2-Carboxy-2,5-dihydro-5-oxofuran-2-acetate <=> 2-Oxo-2,3-dihydrofuran-5-acetate. 2-Carboxy-2,5-dihydro-5-oxofuran-2-acetate <=> 2-Oxo-2,3-dihydrofuran-5-acetate + CO2 (R03470, EC 4.1.1.44). Catalysed by 4-carboxymuconolactone decarboxylase: CFH99_04175, pcaC (CFH99_09245); 3-oxoadipate enol-lactonase / 4-carboxymuconolactone decarboxylase: CFH99_20135.
  3'-AMP <=> Adenosine. 3'-AMP + H2O <=> Adenosine + Orthophosphate (R01562, EC 3.1.3.6). Catalysed by 5'/3'-nucleotidase: CFH99_17725.
  3'-UMP <=> Uridine. 3'-UMP + H2O <=> Uridine + Orthophosphate (R01877, EC 3.1.3.6). Catalysed by 5'/3'-nucleotidase: CFH99_17725.
  Carbamate <=> Carbamoyl phosphate. ATP + Carbamate <=> ADP + Carbamoyl phosphate (R01395, EC 6.3.5.5). Catalysed by carbamoyl-phosphate synthase large subunit: carB; carbamoyl-phosphate synthase small subunit: CFH99_13765.
  D-Allose 6-phosphate <=> D-Allulose 6-phosphate (R09030, EC 5.3.1.6). Catalysed by ribose 5-phosphate isomerase B: CFH99_18650.
  L-Selenocysteine <=> L-Alanine + Hydrogen selenide. L-Selenocysteine + Reduced acceptor <=> Hydrogen selenide + L-Alanine + Acceptor (R03599, EC 4.4.1.16). Catalysed by cysteine desulfurase / selenocysteine lyase: CFH99_13045.
  Aminoacetone <=> Methylglyoxal. Aminoacetone + H2O + Oxygen <=> Methylglyoxal + Ammonia + Hydrogen peroxide (R02529, EC 1.4.3.21, 1.4.3.4). Catalysed by monoamine oxidase: CFH99_01615, CFH99_04415, CFH99_04610; primary-amine oxidase: CFH99_21825.
  Phylloquinone <=> Phylloquinol. Phylloquinone + NADH + H+ <=> Phylloquinol + NAD+ (R03816, EC 1.6.5.2). Catalysed by NAD(P)H dehydrogenase (quinone): CFH99_15760.
  Glutaminyl-tRNA <=> L-Glutamyl-tRNA(Gln). Glutaminyl-tRNA + L-Glutamate + Orthophosphate + ADP <=> L-Glutamyl-tRNA(Gln) + L-Glutamine + ATP + H2O (R03905, EC 6.3.5.7). Catalysed by aspartyl-tRNA(Asn)/glutamyl-tRNA(Gln) amidotransferase subunit A: CFH99_17860; aspartyl-tRNA(Asn)/glutamyl-tRNA(Gln) amidotransferase subunit B: CFH99_17855; aspartyl-tRNA(Asn)/glutamyl-tRNA(Gln) amidotransferase subunit C: CFH99_17865.
  3'-CMP <=> Cytidine. 3'-CMP + H2O <=> Cytidine + Orthophosphate (R02370, EC 3.1.3.6). Catalysed by 5'/3'-nucleotidase: CFH99_17725.
  3-Hydroxyisovaleryl-CoA <=> 3-Methylcrotonyl-CoA. 3-Hydroxyisovaleryl-CoA <=> 3-Methylcrotonyl-CoA + H2O (R04137, EC 4.2.1.17). Catalysed by enoyl-CoA hydratase: CFH99_08870, CFH99_16765; 3-hydroxyacyl-CoA dehydrogenase / enoyl-CoA hydratase / 3-hydroxybutyryl-CoA epimerase: CFH99_01080.
  (2S,3S)-3-Hydroxy-2-methylbutanoyl-CoA <=> 2-Methylacetoacetyl-CoA. (2S,3S)-3-Hydroxy-2-methylbutanoyl-CoA + NAD+ <=> 2-Methylacetoacetyl-CoA + NADH + H+ (R04203, EC 1.1.1.35). Catalysed by 3-hydroxyacyl-CoA dehydrogenase / enoyl-CoA hydratase / 3-hydroxybutyryl-CoA epimerase: CFH99_01080.
  (2S,3S)-3-Hydroxy-2-methylbutanoyl-CoA <=> 2-Methylbut-2-enoyl-CoA. (2S,3S)-3-Hydroxy-2-methylbutanoyl-CoA <=> 2-Methylbut-2-enoyl-CoA + H2O (R04204, EC 4.2.1.17). Catalysed by enoyl-CoA hydratase: CFH99_08870, CFH99_16765; 3-hydroxyacyl-CoA dehydrogenase / enoyl-CoA hydratase / 3-hydroxybutyryl-CoA epimerase: CFH99_01080.
  2-Methylbut-2-enoyl-CoA <=> (S)-2-Methylbutanoyl-CoA. (S)-2-Methylbutanoyl-CoA + Acceptor <=> 2-Methylbut-2-enoyl-CoA + Reduced acceptor (R03172, EC 1.3.8.5, 1.3.8.7). Catalysed by acyl-CoA dehydrogenase: CFH99_01260, CFH99_02090, CFH99_02775, CFH99_04300, CFH99_12810, CFH99_15325, CFH99_22950, CFH99_24495; short-chain 2-methylacyl-CoA dehydrogenase: CFH99_18485.
  4-Hydroxyphenylethanol <=> 4-Hydroxyphenylacetaldehyde. 4-Hydroxyphenylethanol + NAD+ <=> 4-Hydroxyphenylacetaldehyde + NADH + H+ (R04304, EC 1.1.1.90). Catalysed by aryl-alcohol dehydrogenase: CFH99_10285.
  O-1-Alk-1-enyl-2-acyl-sn-glycero-3-phosphoethanolamine <=> 1-Alkenyl-2-acylglycerol. O-1-Alk-1-enyl-2-acyl-sn-glycero-3-phosphoethanolamine + H2O <=> 1-Alkenyl-2-acylglycerol + Ethanolamine phosphate (R07381, EC 3.1.4.3). Catalysed by phospholipase C: CFH99_10270.
  3-(3-Hydroxyphenyl)propanoic acid <=> 3-(2,3-Dihydroxyphenyl)propanoate. 3-(3-Hydroxyphenyl)propanoic acid + Oxygen + NADH + H+ <=> 3-(2,3-Dihydroxyphenyl)propanoate + H2O + NAD+ (R06786, EC 1.14.13.127). Catalysed by 3-(3-hydroxy-phenyl)propionate hydroxylase: CFH99_22565.
  Phenylpropanoate <=> cis-3-(Carboxy-ethyl)-3,5-cyclo-hexadiene-1,2-diol. Phenylpropanoate + Oxygen + NADH + H+ <=> cis-3-(Carboxy-ethyl)-3,5-cyclo-hexadiene-1,2-diol + NAD+ (R06782, EC 1.14.12.19). Catalysed by 3-phenylpropionate/trans-cinnamate dioxygenase ferredoxin reductase component: CFH99_00820, CFH99_22645; 3-phenylpropionate/trans-cinnamate dioxygenase ferredoxin component: CFH99_13055.
  5-Hydroxyindoleacetaldehyde <=> 5-Hydroxyindoleacetate. 5-Hydroxyindoleacetaldehyde + NAD+ + H2O <=> 5-Hydroxyindoleacetate + H+ + NADH (R04903, EC 1.2.1.3). Catalysed by aldehyde dehydrogenase (NAD+): CFH99_01505, CFH99_04160, CFH99_18795, CFH99_19310, CFH99_24625.
  5-Hydroxykynurenamine <=> 4,6-Dihydroxyquinoline. 5-Hydroxykynurenamine + H2O + Oxygen <=> 4,6-Dihydroxyquinoline + Ammonia + Hydrogen peroxide + H2O (R04908, EC 1.4.3.4). Catalysed by monoamine oxidase: CFH99_01615, CFH99_04415, CFH99_04610.
  L-Selenocysteine <=> L-Selenocystathionine. O-Phosphorylhomoserine + L-Selenocysteine <=> L-Selenocystathionine + Orthophosphate (R04944, EC 2.5.1.48). Catalysed by cystathionine gamma-synthase: CFH99_06910, CFH99_17260.
  Selenohomocysteine <=> L-Selenomethionine. Selenohomocysteine + 5-Methyltetrahydropteroyltri-L-glutamate <=> L-Selenomethionine + Tetrahydropteroyltri-L-glutamate (R09365, EC 2.1.1.13). Catalysed by 5-methyltetrahydrofolate--homocysteine methyltransferase: CFH99_12680.
  L-Selenomethionine <=> Selenomethionyl-tRNA(Met). ATP + L-Selenomethionine + tRNA(Met) <=> AMP + Diphosphate + Selenomethionyl-tRNA(Met) (R04773, EC 6.1.1.10). Catalysed by methionyl-tRNA synthetase: CFH99_08165.
  L-Selenocysteine <=> L-Selenocystathionine. O-Succinyl-L-homoserine + L-Selenocysteine <=> L-Selenocystathionine + Succinate (R04946, EC 2.5.1.48). Catalysed by cystathionine gamma-synthase: CFH99_06910, CFH99_17260.
  Guanosine 3'-phosphate <=> Guanosine. Guanosine 3'-phosphate + H2O <=> Guanosine + Orthophosphate (R02148, EC 3.1.3.6). Catalysed by 5'/3'-nucleotidase: CFH99_17725.
  trans-3-Chloroacrylic acid <=> trans-3-Chloroallyl aldehyde. trans-3-Chloroallyl aldehyde + H2O <=> trans-3-Chloroacrylic acid + 2 H+ (R05237, EC 1.2.1.3). Catalysed by aldehyde dehydrogenase (NAD+): CFH99_01505, CFH99_04160, CFH99_18795, CFH99_19310, CFH99_24625.
  trans-3-Chloroallyl aldehyde <=> trans-3-Chloro-2-propene-1-ol. trans-3-Chloro-2-propene-1-ol + NAD+ <=> trans-3-Chloroallyl aldehyde + NADH + H+ (R05233, EC 1.1.1.1). Catalysed by S-(hydroxymethyl)glutathione dehydrogenase / alcohol dehydrogenase: CFH99_04465, CFH99_04640, CFH99_22470; alcohol dehydrogenase, propanol-preferring: CFH99_02105, CFH99_02150, CFH99_15215.
  cis-3-Chloroacrylic acid <=> cis-3-Chloroallyl aldehyde. cis-3-Chloroallyl aldehyde + H2O <=> cis-3-Chloroacrylic acid + 2 H+ (R05238, EC 1.2.1.3). Catalysed by aldehyde dehydrogenase (NAD+): CFH99_01505, CFH99_04160, CFH99_18795, CFH99_19310, CFH99_24625.
  cis-3-Chloroallyl aldehyde <=> cis-3-Chloro-2-propene-1-ol. cis-3-Chloro-2-propene-1-ol + NAD+ <=> cis-3-Chloroallyl aldehyde + NADH + H+ (R05234, EC 1.1.1.1). Catalysed by S-(hydroxymethyl)glutathione dehydrogenase / alcohol dehydrogenase: CFH99_04465, CFH99_04640, CFH99_22470; alcohol dehydrogenase, propanol-preferring: CFH99_02105, CFH99_02150, CFH99_15215.
  Chloroacetic acid <=> Chloroacetaldehyde. Chloroacetaldehyde + NAD+ + H2O <=> Chloroacetic acid + NADH + H+ (R05286, EC 1.2.1.3). Catalysed by aldehyde dehydrogenase (NAD+): CFH99_01505, CFH99_04160, CFH99_18795, CFH99_19310, CFH99_24625.
  Chloroacetic acid <=> Glycolate. Chloroacetic acid + H2O <=> Glycolate + Hydrochloric acid (R05287, EC 3.8.1.3). Catalysed by haloacetate dehalogenase: CFH99_14735.
  2-Chloromaleylacetate <=> 2-Maleylacetate. 2-Chloromaleylacetate + NADH <=> 2-Maleylacetate + NAD+ + Cl- (R05355, EC 1.3.1.32). Catalysed by maleylacetate reductase: CFH99_03515, CFH99_24185.
  4-Chlorophenol <=> 4-Chlorocatechol. 4-Chlorophenol + Oxygen + NADPH + H+ <=> 4-Chlorocatechol + NADP+ + H2O (R05441, EC 1.14.13.20). Catalysed by 2,4-dichlorophenol 6-monooxygenase: CFH99_24180.
  Cobalt-precorrin 3 <=> Cobalt-precorrin 4. Cobalt-precorrin 3 + S-Adenosyl-L-methionine <=> Cobalt-precorrin 4 + S-Adenosyl-L-homocysteine (R05809, EC 2.1.1.131). Catalysed by precorrin-2 C20-methyltransferase / precorrin-3B C17-methyltransferase: CFH99_15695.
  L-Allothreonine <=> Glycine. L-Allothreonine <=> Glycine + Acetaldehyde (R06171, EC 4.1.2.48). Catalysed by threonine aldolase: CFH99_06115.
  (R)-Lipoate <=> Lipoyl-AMP. ATP + (R)-Lipoate <=> Diphosphate + Lipoyl-AMP (R07770, EC 6.3.1.20). Catalysed by lipoate---protein ligase: CFH99_23675.
  4-Fluorocatechol <=> 3-Fluoro-cis,cis-muconate. 4-Fluorocatechol + Oxygen <=> 3-Fluoro-cis,cis-muconate (R08115, EC 1.13.11.1). Catalysed by catechol 1,2-dioxygenase: catA.
  Linamarin <=> Acetone cyanohydrin. Linamarin + H2O <=> Acetone cyanohydrin + beta-D-Glucose (R10040, EC 3.2.1.21). Catalysed by beta-glucosidase: CFH99_10535, CFH99_23500.
  Biotin sulfoxide <=> Biotin. Biotin sulfoxide + NADPH + H+ <=> Biotin + NADP+ + H2O (R10127, EC 1.-.-.-). Catalysed by biotin/methionine sulfoxide reductase: CFH99_04285.
  (S)-2-Aminobutanoate <=> 2-Oxobutanoate. (S)-2-Aminobutanoate + 2-Oxoglutarate <=> 2-Oxobutanoate + L-Glutamate (R10991, EC 2.6.1.42). Catalysed by branched-chain amino acid aminotransferase: CFH99_14105, CFH99_17540.
  (S)-2-Aminobutanoate <=> gamma-L-Glutamyl-L-2-aminobutyrate. ATP + L-Glutamate + (S)-2-Aminobutanoate <=> ADP + Orthophosphate + gamma-L-Glutamyl-L-2-aminobutyrate (R10993, EC 6.3.2.2). Catalysed by glutamate---cysteine ligase: CFH99_03325.
  gamma-L-Glutamyl-L-2-aminobutyrate <=> Ophthalmate. ATP + gamma-L-Glutamyl-L-2-aminobutyrate + Glycine <=> ADP + Orthophosphate + Ophthalmate (R10994, EC 6.3.2.3). Catalysed by glutathione synthase: CFH99_03320.
  (R)-Lipoate <=> Enzyme N6-(lipoyl)lysine. ATP + (R)-Lipoate + [Lipoyl-carrier protein]-L-lysine <=> Protein N6-(lipoyl)lysine + AMP + Diphosphate (R11143, EC 6.3.1.20). Catalysed by lipoate---protein ligase: CFH99_23675.
  (R)-Lipoate <=> Lipoylprotein. ATP + (R)-Lipoate + Glycine cleavage system H <=> Lipoylprotein + AMP + Diphosphate (R12433, EC 6.3.1.20). Catalysed by lipoate---protein ligase: CFH99_23675.
  Dihydrolipoate <=> Dihydrolipoyl-AMP. ATP + Dihydrolipoate <=> Dihydrolipoyl-AMP + Diphosphate (R12434). Catalysed by lipoate---protein ligase: CFH99_23675.
  Bilirubin <=> Biliverdin. Bilirubin + Oxidised coenzyme F420-(gamma-Glu)n <=> Biliverdin + Reduced coenzyme F420-(gamma-Glu)n (R12481, EC 1.3.98.-). Catalysed by F420H(2)-dependent biliverdin reductase: CFH99_01760.
  Daidzin <=> Daidzein. Daidzin + H2O <=> Daidzein + beta-D-Glucose (R13051, EC 3.2.1.21). Catalysed by beta-glucosidase: CFH99_10535, CFH99_23500.
  Acyl-[acyl-carrier protein] + Malonyl-[acyl-carrier protein] <=> 3-Oxoacyl-[acyl-carrier protein] + CO2 + Acyl-carrier protein (R02768, EC 2.3.1.179). Catalysed by 3-oxoacyl-[acyl-carrier-protein] synthase II: fabF.

Other genes on the map
  CFH99_07550: acyl-CoA desaturase [K00507; EC 1.14.19.1]
  CFH99_21180: steroid delta-isomerase [K01822; EC 5.3.3.1]
  CFH99_21585: ketosteroid isomerase [K01822; EC 5.3.3.1]
  atpB (CFH99_09885): ATP synthase F0 subunit A [K02108]
  CFH99_09895: F0F1 ATP synthase subunit B [K02109]
  atpE (CFH99_09890): ATP synthase F0 subunit C [K02110]
  CFH99_09905: ATP synthase subunit alpha [K02111; EC 7.1.2.2, 7.2.2.1]
  atpD (CFH99_09915): ATP synthase subunit beta [K02112; EC 7.1.2.2, 7.2.2.1]
  CFH99_09900: F0F1 ATP synthase subunit delta [K02113]
  atpC (CFH99_09920): ATP synthase F1 subunit epsilon [K02114]
  CFH99_09910: F0F1 ATP synthase subunit gamma [K02115]
  ctaD (CFH99_10320): cytochrome c oxidase subunit I [K02274; EC 7.1.1.9]
  coxB (CFH99_10315): cytochrome c oxidase subunit II [K02275; EC 7.1.1.9]
  CFH99_10350: cytochrome B [K02276; EC 7.1.1.9]
  nagB (CFH99_06645): glucosamine-6-phosphate deaminase [K02564; EC 3.5.99.6]
  CFH99_10700: peptidoglycan glycosyltransferase [K03587; EC 3.4.16.4]
  CFH99_13400: FAD-dependent oxidoreductase [K03885; EC 1.6.5.9]
  CFH99_20890: NADH dehydrogenase family protein [K03885; EC 1.6.5.9]
  CFH99_10345: cytochrome C [K03889; EC 7.1.1.8]
  CFH99_10340: ubiquinol-cytochrome C reductase [K03890; EC 7.1.1.8]
  CFH99_10335: ubiquinol-cytochrome c reductase cytochrome b subunit [K03891; EC 7.1.1.8]
  CFH99_00285: cell division protein FtsI [K05364]
  mrdA (CFH99_18070): penicillin-binding protein 2 [K05515; EC 3.4.16.4]
  dacB (CFH99_02870): D-alanyl-D-alanine carboxypeptidase/D-alanyl-D-alanine-endopeptidase [K07259; EC 3.4.16.4, 3.4.21.-]
  CFH99_04775: PKD domain-containing protein [K08738]
  CFH99_21985: N-acyl-D-glucosamine 2-epimerase [K18479; EC 5.3.1.31]
  CFH99_00860: phosphoesterase [K21302; EC 3.1.3.64]
  CFH99_09685: acyl-CoA desaturase [K22769; EC 1.14.19.-]
  CFH99_14915: acyl-CoA desaturase [K22769; EC 1.14.19.-]
  CFH99_21525: acyl-CoA desaturase [K22769; EC 1.14.19.-]
  CFH99_09680: oxidoreductase [K22770]
  CFH99_14920: stearoyl-CoA 9-desaturase [K22770]
  CFH99_21520: stearoyl-CoA 9-desaturase [K22770]
  CFH99_10325: cytochrome C oxidase subunit IV [K27109; EC 7.1.1.9]

Modules complete in this genome
  Valine/isoleucine biosynthesis, pyruvate => valine / 2-oxobutanoate => isoleucine (M00019)
  Serine biosynthesis, glycerate-3P => serine (M00020)
  Tetrahydrofolate biosynthesis, GTP => THF (M00126)
  Histidine biosynthesis, PRPP => histidine (M00026)
  Ornithine biosynthesis, glutamate => ornithine (M00028)
  Methionine degradation (M00035)
  De novo purine biosynthesis, PRPP + glutamine => IMP (M00048)
  Adenine ribonucleotide biosynthesis, IMP => ADP,ATP (M00049)
  Guanine ribonucleotide biosynthesis, IMP => GDP,GTP (M00050)
  Pyrimidine ribonucleotide biosynthesis, UMP => UDP/UTP,CDP/CTP (M00052)
  beta-Oxidation, acyl-CoA synthesis (M00086)
  NADH:quinone oxidoreductase, prokaryotes (M00144)
  Citrate cycle, first carbon oxidation, oxaloacetate => 2-oxoglutarate (M00010)
  Citrate cycle, second carbon oxidation, 2-oxoglutarate => oxaloacetate (M00011)
  Glycolysis, core module involving three-carbon compounds (M00002)
  Gluconeogenesis, oxaloacetate => fructose-6P (M00003)
  Pentose phosphate pathway (Pentose phosphate cycle) (M00004)
  PRPP biosynthesis, ribose-5P => PRPP (M00005)
  Pentose phosphate pathway, oxidative phase, glucose-6P => ribulose-5P (M00006)
  Glycolysis (Embden-Meyerhof pathway), glucose => pyruvate (M00001)
  NAD biosynthesis, aspartate => quinolinate => NAD (M00115)
  Glutathione biosynthesis, glutamate => glutathione (M00118)
  Pentose phosphate pathway, non-oxidative phase, fructose-6P => ribose-5P (M00007)
  Entner-Doudoroff pathway, glucose-6P => glyceraldehyde-3P + pyruvate (M00008)
  Citrate cycle (TCA cycle, Krebs cycle) (M00009)
  Proline biosynthesis, glutamate => proline (M00015)
  Lysine biosynthesis, succinyl-DAP pathway, aspartate => lysine (M00016)
  Threonine biosynthesis, aspartate => homoserine => threonine (M00018)
  Coenzyme A biosynthesis, pantothenate => CoA (M00120)
  Cobalamin biosynthesis, cobyrinate a,c-diamide => cobalamin (M00122)
  Biotin biosynthesis, pimeloyl-ACP/CoA => biotin (M00123)
  Propanoyl-CoA metabolism, propanoyl-CoA => succinyl-CoA (M00741)
  Carbazole degradation, carbazole => 2-oxopent-4-enoate + anthranilate (M00544)
  Cytochrome bc1 complex respiratory unit (M00151)
  Cytochrome c oxidase, prokaryotes (M00155)
  UDP-Glc biosynthesis, Glc => UDP-Glc (M00549)
  Glycine cleavage system (M00621)
  Isoleucine biosynthesis, threonine => 2-oxobutanoate => isoleucine (M00570)
  F-type ATPase, prokaryotes and chloroplasts (M00157)
  Leucine biosynthesis, 2-oxoisovalerate => 2-oxoisocaproate (M00432)
  Pyruvate oxidation, pyruvate => acetyl-CoA (M00307)
  beta-Oxidation (M00087)
  Arginine biosynthesis, ornithine => arginine (M00844)
  Siroheme biosynthesis, glutamyl-tRNA => siroheme (M00846)
  dTDP-L-Rha biosynthesis, Glc-1P => dTDP-L-Rha (M00793)
  Lipoic acid biosynthesis, plants and bacteria, octanoyl-ACP => dihydrolipoyl-E2/H (M00881)
  Proline degradation, proline => glutamate (M00970)
  Proline metabolism (M00972)
  Guanine ribonucleotide degradation, GMP => Urate (M00959)
  Heme biosynthesis, bacteria, glutamyl-tRNA => coproporphyrin III => heme (M00926)
  UDP-GlcNAc biosynthesis, prokaryotes, Fru-6P => UDP-GlcNAc (M00909)
  Adenine ribonucleotide degradation, AMP => Urate (M00958)
  Pyridoxal phosphate biosynthesis, R5P + glyceraldehyde-3P + glutamine => pyridoxal-P (M00916)
  UDP-MurNAc biosynthesis, Fru-6P => UDP-MurNAc (M00995)
  Ornithine-ammonia cycle (M00978)
  UDP-Galf biosynthesis, UDP-Glc => UDP-Galf (M01004)
  GDP-Man biosynthesis, Fru-6P => GDP-Man (M01000)
